Exchange and demand reactions in Paracoccus aminophilus JCM 7686
Subsystem of KBase model GCF_000444995.1, a genome-scale metabolic model of Paracoccus aminophilus JCM 7686. It holds 108 reactions.

Boundary reactions, extracellular space, leaves the system: Gly-Gln; Amylotriose; BET; Gly-Cys; L-Aspartate; Cytosine; D-Mannitol; L-methionine R-oxide; Sulfoacetate; hexanesulfonate; Gly-Met; Taurine; Cyanate; Spermidine; Maltohexaose; L-Cysteate; gly-asp-L; Vitamin B12; N-Acetyl-D-glucosamine; Fumarate; Gly-Phe; Ornithine; Thyminose; Glycerol-3-phosphate; Isethionate; Thiamin; D-Methionine; Sorbitol; Hg2+; Sucrose; Maltose; MOPS; Ala-His; Uracil; Ursin; Cys-Gly; H2S2O3; L-Glutamine; Ala-Gln; L-Valine; Cd2+; Cbl; L-alanylglycine; Ala-Leu; BIOT; L-Methionine S-oxide; L-Glutamate; GLUM; L-Histidine; L-Arabinose; Pb; L-Methionine; CO2; Succinate; Vitamin B12r; L-Arginine; Gly-Tyr; ala-L-asp-L; Gly-Leu; methanesulfonate; ala-L-glu-L; L-Lysine; Nitrate; Ferrichrome; gly-glu-L; met-L-ala-L; Xylose; L-Leucine; 4-Hydroxy-benzylalcohol; D-Ribose; gly-pro-L; PPi; Putrescine; TRHL; L-Proline; ethanesulfonate; Salicin; L-Isoleucine; Dulcose; D-Mannose; L-Lactate; XAN; HYXN; butanesulfonate; Urea; ala-L-Thr-L; gly-asn-L; Citrate; D-Fructose.
Boundary reactions, extracellular space, both ways: Ca2+; O2; H+; Sulfate; Mn2+; Cl-; fe3; K+; Co2+; Phosphate; Cu2+; Zn2+; Mg; D-Glucose; NH3; Na+; H2O.
Boundary reactions, cytosol, leaves the system: Biomass; S-Adenosyl-4-methylthio-2-oxobutanoate.